Pathway: Nitrogen cycle - Brucella pinnipedialis 6/566
KEGG pathway bpv01310
Organism: Brucella pinnipedialis 6/566 (Prokaryotes > Bacteria > Alphaproteobacteria > Brucella)
Derived from the reference map by orthology, which does not show that the pathway is active here.
Class: Pathway map

Denitrification, nitrate => nitrogen (module M00529, complete in this genome)
(1) Nitrate => Nitrite. Nitrite + Acceptor + H2O <=> Nitrate + Reduced acceptor (R00798, EC 1.7.99.-). Catalysed by nitrate reductase / nitrite oxidoreductase, alpha subunit: DK65_2178; nitrate reductase / nitrite oxidoreductase, beta subunit: narH (DK65_2179); nitrate reductase gamma subunit: narI (DK65_2181).
(2) Nitrite => Nitric oxide. Nitric oxide + H2O + Ferricytochrome c <=> Nitrite + Ferrocytochrome c + H+ (R00783, EC 1.7.2.1). Catalysed by nitrite reductase (NO-forming): nirK (DK65_2218). Alternatively: Nitric oxide + H2O + Oxidized azurin <=> Nitrite + Reduced azurin + H+ (R00785, EC 1.7.2.1). Catalysed by nitrite reductase (NO-forming): nirK.
(3) Nitric oxide => Nitrous oxide. 2 Nitric oxide + 2 Ferrocytochrome c + 2 H+ <=> Nitrous oxide + 2 Ferricytochrome c + H2O (R00294, EC 1.7.2.5). Catalysed by nitric oxide reductase subunit C: norC (DK65_2229); nitric oxide reductase subunit B: norB (DK65_2228).
(4) Nitrous oxide => Nitrogen. Nitrogen + 2 Ferricytochrome c + H2O <=> Nitrous oxide + 2 Ferrocytochrome c + 2 H+ (R02804, EC 1.7.2.4). Catalysed by nitrous-oxide reductase: nosZ (DK65_2202).

Further reactions
- Nitrate => Nitrite. Nitrate + Hydroquinone <=> Nitrite + Quinone + H2O (R09497, EC 1.7.5.1). Catalysed by nitrate reductase / nitrite oxidoreductase, alpha subunit: DK65_2178; nitrate reductase / nitrite oxidoreductase, beta subunit: narH; nitrate reductase gamma subunit: narI.

Modules complete in this genome
- Denitrification, nitrate => nitrogen (M00529)
